One subsystem of ModelinRefCondition_5g2oxpt (SystemsBioinformatics/cbmpy), a genome-scale metabolic model of an organism or community that the file does not name: 19 reactions.
The model file names no subsystems; reactions are grouped by the subsystem or pathway that their identifiers have in BiGG, VMH, KEGG or MetaCyc, so a group may be only a fragment of its pathway.

1. UDPglucose--hexose-1-phosphate uridylyltransferase, EC 2.7.7.12
   alpha-D-Galactose 1-phosphate + UDPglucose <-> UDPgalactose + D-Glucose 1-phosphate  (cytosol)

2. phosphoglucomutase, EC 5.4.2.2, 5.4.2.5, 5.4.2.8
   D-Glucose 1-phosphate <-> D-Glucose 6-phosphate  (cytosol)

3. UDPglucose 4-epimerase, EC 5.1.3.2
   UDPglucose <-> UDPgalactose  (cytosol)

4. lacaldehyde reductase (S-propane-1,2-diol forming), EC 1.1.1.77
   H+ + Nicotinamide adenine dinucleotide - reduced + L-Lactaldehyde <-> Nicotinamide adenine dinucleotide + (S)-Propane-1,2-diol  (cytosol)

5. D-fructokinase // D-fructose(D-mannose)kinase // fructokinase // fructokinase (phosphorylating), EC 2.7.1.1, 2.7.1.4
   ATP + D-Fructose -> ADP + H+ + D-Fructose 6-phosphate  (cytosol)

6. mannose-6-phosphate isomerase, EC 5.3.1.8
   D-Mannose 6-phosphate <-> D-Fructose 6-phosphate  (cytosol)

7. phosphopentomutase, EC 5.4.2, 5.4.2.2, 5.4.2.7
   alpha-D-Ribose 1-phosphate <-> alpha-D-Ribose 5-phosphate  (cytosol)

8. Phosphoglycolate phosphatase, EC 3.1.3.18
   H2O + 2-Phosphoglycolate -> Phosphate + Glycolate  (cytosol)

9. phosphomannomutase, EC 5.4.2.8
   D-Mannose 1-phosphate <-> D-Mannose 6-phosphate  (cytosol)

10. Deoxyribokinase, EC 2.7.1.15
   ATP + Deoxyribose -> ADP + H+ + 2-Deoxy-D-ribose 5-phosphate  (cytosol)

11. deoxyribose-phosphate aldolase, EC 4.1.2.4
   2-Deoxy-D-ribose 5-phosphate -> Acetaldehyde + Glyceraldehyde 3-phosphate  (cytosol)

12. alcohol dehydrogenase (glycerol), EC 1.1.1.21, 1.1.1.72
   H+ + Nicotinamide adenine dinucleotide - reduced + D-Glyceraldehyde <-> Nicotinamide adenine dinucleotide + Glycerol  (cytosol)

13. Glycerol dehydrogenase, EC 1.1.1.6
   Nicotinamide adenine dinucleotide + Glycerol -> H+ + Nicotinamide adenine dinucleotide - reduced + Dihydroxyacetone  (cytosol)

14. glycerol kinase, EC 2.7.1.30
   ATP + Glycerol -> ADP + H+ + Glycerol 3-phosphate  (cytosol)

15. glycerol-3-phosphate dehydrogenase (NAD), EC 1.1.1.94
   Nicotinamide adenine dinucleotide + Glycerol 3-phosphate <-> H+ + Nicotinamide adenine dinucleotide - reduced + Dihydroxyacetone phosphate  (cytosol)

16. Phosphofructokinase (2), EC 2.7.1.11, 2.7.1.144, 2.7.1.56
   ATP + D-Tagatose 6-phosphate -> ADP + H+ + D-Tagatose 1,6-biphosphate  (cytosol)

17. Cytidine hydrolase, EC 3.2.2.3, 3.2.2.8
   H2O + Cytidine -> Cytosine + D-Ribose  (cytosol)

18. ribokinase, EC 2.7.1.15
   ATP + D-Ribose -> ADP + H+ + alpha-D-Ribose 5-phosphate  (cytosol)

19. tartronate semialdehyde reductase, EC 1.1.1, 1.1.1.60
   H+ + Nicotinamide adenine dinucleotide - reduced + 2-Hydroxy-3-oxopropanoate <-> Nicotinamide adenine dinucleotide + (R)-Glycerate  (cytosol)

Subsystem: Alternate Carbon Metabolism